MAG1 (Sahak212/metabolic_models): L-isoleucine biosynthesis II
Organism: an organism or community that the file does not name
9 reactions and 4 genes.

reaction | equation | compartment | EC | gene rule | PMID
rxn00011_c0: pyruvate:thiamin diphosphate acetaldehydetransferase (decarboxylating) | H+ + Pyruvate + TPP => CO2 + 2-Hydroxyethyl-ThPP | cytosol | 4.1.1.1 | gnl_Prokka_MAG1_2_2293949_2292282 | -
rxn00806_c0: L-Leucine:2-oxoglutarate aminotransferase | 2-Oxoglutarate + L-Leucine <=> L-Glutamate + 4MOP | cytosol | 2.6.1.42 | gnl_Prokka_MAG1_2_1670198_1671064 | -
rxn00903_c0: L-Valine:2-oxoglutarate aminotransferase | 2-Oxoglutarate + L-Valine <=> L-Glutamate + 3-Methyl-2-oxobutanoate | cytosol | 2.6.1.42 | gnl_Prokka_MAG1_2_1670198_1671064 | -
rxn01575_c0: L-Isoleucine:2-oxoglutarate aminotransferase | 2-Oxoglutarate + L-Isoleucine <=> L-Glutamate + 3MOP | cytosol | 2.6.1.42 | gnl_Prokka_MAG1_2_1670198_1671064 | -
rxn00898_c0: 2,3-Dihydroxy-3-methylbutanoate hydro-lyase | 2,3-Dihydroxy-isovalerate => H2O + 3-Methyl-2-oxobutanoate | cytosol | 4.2.1.9 | gnl_Prokka_MAG1_2_1728622_1730262 | -
rxn08764_c0: ketol-acid reductoisomerase (2-Acetolactate) | H+ + NADPH + 2-Aceto-2-hydroxybutanoate <=> NADP + 2,3-Dihydroxy-3-methylvalerate | cytosol | 1.1.1.86, 1.1.1.89 | gnl_Prokka_MAG1_2_1566471_1567457 | -
rxn03437_c0: (R)-2,3-Dihydroxy-3-methylpentanoate hydro-lyase | 2,3-Dihydroxy-3-methylvalerate => H2O + 3MOP | cytosol | 4.2.1.9 | gnl_Prokka_MAG1_2_1728622_1730262 | -
rxn09889_c0: dihydroxy-acid dehydratase (2,3-dihydroxy-3-methylpentanoate) | 2,3-Dihydroxy-3-methylvalerate => H2O + (R)-2-Oxo-3-methylpentanoate | cytosol | 4.2.1.9 | gnl_Prokka_MAG1_2_1728622_1730262 | -
rxn15467_c0: (R)-2,3-Dihydroxy-3-methylbutanoate hydro-lyase | (2R)-2,3-dihydroxy-3-methylbutanoate => H2O + 3-Methyl-2-oxobutanoate | cytosol | 4.2.1.9 | gnl_Prokka_MAG1_2_1728622_1730262 | -